Alkane metabolism in Yarrowia lipolytica CLIB122
Subsystem of blankName (JBiaggi/GECKO), a genome-scale metabolic model of Yarrowia lipolytica CLIB122. It holds 71 reactions and 15 genes.

1. alkane oxidase (C10)
   H+_p+1 + oxygen + decane + NADPH + 6.68677 prot_Q6CFY4 -> decanol + H2O + NADP(+)  (cytoplasm)
   Genes: YALI0B02544g

2. alkane oxidase (C10) (reversible)
   decanol + H2O + NADP(+) + 7.21093 prot_Q6CFY4 -> H+_p+1 + oxygen + decane + NADPH  (cytoplasm)
   Genes: YALI0B02544g

3. alkane oxidase (C10)
   H+_p+1 + oxygen + decane + NADPH + 6.08492 prot_Q6CBB8 -> decanol + H2O + NADP(+)  (cytoplasm)
   Genes: YALI0C20265g

4. alkane oxidase (C10) (reversible)
   decanol + H2O + NADP(+) + 6.54909 prot_Q6CBB8 -> H+_p+1 + oxygen + decane + NADPH  (cytoplasm)
   Genes: YALI0C20265g

5. long-chain alcohol dehydrogenase (C10) (reversible)
   2 H+_p+1 + 2 NADH + decanal + 25.3466 prot_Q6C4K6 -> 2 NAD + decanol + H2O  (cytoplasm)
   Genes: YALI0E25982g

6. long-chain alcohol dehydrogenase (C10)
   2 NAD + decanol + H2O + 49.966 prot_Q6C4K6 -> 2 H+_p+1 + 2 NADH + decanal  (cytoplasm)
   Genes: YALI0E25982g

7. long-chain alcohol dehydrogenase (C10) (reversible)
   2 H+_p+1 + 2 NADH + decanal + 1.47295 prot_F2Z6H3 -> 2 NAD + decanol + H2O  (cytoplasm)
   Genes: YALI0B13816g

8. long-chain alcohol dehydrogenase (C10)
   2 NAD + decanol + H2O + 2.46893 prot_F2Z6H3 -> 2 H+_p+1 + 2 NADH + decanal  (cytoplasm)
   Genes: YALI0B13816g

9. alkane oxidase (C12)
   H+_p+1 + oxygen + dodecane + NADPH + 3.82989 prot_Q6C297 -> dodecanol + H2O + NADP(+)  (cytoplasm)
   Genes: YALI0F09603g

10. alkane oxidase (C12) (reversible)
   dodecanol + H2O + NADP(+) + 4.18849 prot_Q6C297 -> H+_p+1 + oxygen + dodecane + NADPH  (cytoplasm)
   Genes: YALI0F09603g

11. alkane oxidase (C12)
   H+_p+1 + oxygen + dodecane + NADPH + 0.00214504 prot_Q6C7T0 -> dodecanol + H2O + NADP(+)  (cytoplasm)
   Genes: YALI0D25630g

12. alkane oxidase (C12) (reversible)
   dodecanol + H2O + NADP(+) + 2.59129 prot_Q6C7T0 -> H+_p+1 + oxygen + dodecane + NADPH  (cytoplasm)
   Genes: YALI0D25630g

13. alkane oxidase (C12)
   H+_p+1 + oxygen + dodecane + NADPH -> dodecanol + H2O + NADP(+)  (cytoplasm)
   Genes: YALI0E07787g

14. alkane oxidase (C12) (reversible)
   dodecanol + H2O + NADP(+) -> H+_p+1 + oxygen + dodecane + NADPH  (cytoplasm)
   Genes: YALI0E07787g

15. alkane oxidase (C12)
   H+_p+1 + oxygen + dodecane + NADPH + 0.00214082 prot_Q6CGT5 -> dodecanol + H2O + NADP(+)  (cytoplasm)
   Genes: YALI0A16379g

16. alkane oxidase (C12) (reversible)
   dodecanol + H2O + NADP(+) + 1.04782 prot_Q6CGT5 -> H+_p+1 + oxygen + dodecane + NADPH  (cytoplasm)
   Genes: YALI0A16379g

17. alkane oxidase (C12)
   H+_p+1 + oxygen + dodecane + NADPH + 1.10552 prot_Q6C5R5 -> dodecanol + H2O + NADP(+)  (cytoplasm)
   Genes: YALI0E15818g

18. alkane oxidase (C12) (reversible)
   dodecanol + H2O + NADP(+) + 1.17733 prot_Q6C5R5 -> H+_p+1 + oxygen + dodecane + NADPH  (cytoplasm)
   Genes: YALI0E15818g

19. alkane oxidase (C12)
   H+_p+1 + oxygen + dodecane + NADPH + 10.072 prot_Q6CAJ7 -> dodecanol + H2O + NADP(+)  (cytoplasm)
   Genes: YALI0D02167g

20. alkane oxidase (C12) (reversible)
   dodecanol + H2O + NADP(+) + 15.5341 prot_Q6CAJ7 -> H+_p+1 + oxygen + dodecane + NADPH  (cytoplasm)
   Genes: YALI0D02167g

21. alkane oxidase (C12)
   H+_p+1 + oxygen + dodecane + NADPH + 0.00213706 prot_Q6CGX5 -> dodecanol + H2O + NADP(+)  (cytoplasm)
   Genes: YALI0A15147g

22. alkane oxidase (C12) (reversible)
   dodecanol + H2O + NADP(+) + 0.0793069 prot_Q6CGX5 -> H+_p+1 + oxygen + dodecane + NADPH  (cytoplasm)
   Genes: YALI0A15147g

23. alkane oxidase (C12)
   H+_p+1 + oxygen + dodecane + NADPH + 0.00216965 prot_Q6C6P0 -> dodecanol + H2O + NADP(+)  (cytoplasm)
   Genes: YALI0E07766g

24. alkane oxidase (C12) (reversible)
   dodecanol + H2O + NADP(+) + 0.624901 prot_Q6C6P0 -> H+_p+1 + oxygen + dodecane + NADPH  (cytoplasm)
   Genes: YALI0E07766g

25. long-chain alcohol dehydrogenase (C12) (reversible)
   2 H+_p+1 + 2 NADH + dodecanal + 161.373 prot_F2Z623 -> 2 NAD + dodecanol + H2O  (cytoplasm)
   Genes: YALI0B01848g

26. long-chain alcohol dehydrogenase (C12)
   2 NAD + dodecanol + H2O + 174.262 prot_F2Z623 -> 2 H+_p+1 + 2 NADH + dodecanal  (cytoplasm)
   Genes: YALI0B01848g

27. long-chain alcohol dehydrogenase (C12) (reversible)
   2 H+_p+1 + 2 NADH + dodecanal + 1.56963 prot_F2Z6H3 -> 2 NAD + dodecanol + H2O  (cytoplasm)
   Genes: YALI0B13816g

28. long-chain alcohol dehydrogenase (C12)
   2 NAD + dodecanol + H2O + 2.42276 prot_F2Z6H3 -> 2 H+_p+1 + 2 NADH + dodecanal  (cytoplasm)
   Genes: YALI0B13816g

29. alkane oxidase (C16)
   H+_p+1 + oxygen + hexadecane + NADPH + 3.91882 prot_Q6C297 -> hexadecanol + H2O + NADP(+)  (cytoplasm)
   Genes: YALI0F09603g

30. alkane oxidase (C16) (reversible)
   hexadecanol + H2O + NADP(+) + 4.1768 prot_Q6C297 -> H+_p+1 + oxygen + hexadecane + NADPH  (cytoplasm)
   Genes: YALI0F09603g

31. alkane oxidase (C16)
   H+_p+1 + oxygen + hexadecane + NADPH + 0.00214504 prot_Q6C7T0 -> hexadecanol + H2O + NADP(+)  (cytoplasm)
   Genes: YALI0D25630g

32. alkane oxidase (C16) (reversible)
   hexadecanol + H2O + NADP(+) + 2.48048 prot_Q6C7T0 -> H+_p+1 + oxygen + hexadecane + NADPH  (cytoplasm)
   Genes: YALI0D25630g

33. alkane oxidase (C16)
   H+_p+1 + oxygen + hexadecane + NADPH -> hexadecanol + H2O + NADP(+)  (cytoplasm)
   Genes: YALI0E07787g

34. alkane oxidase (C16) (reversible)
   hexadecanol + H2O + NADP(+) -> H+_p+1 + oxygen + hexadecane + NADPH  (cytoplasm)
   Genes: YALI0E07787g

35. alkane oxidase (C16)
   H+_p+1 + oxygen + hexadecane + NADPH + 0.00214082 prot_Q6CGT5 -> hexadecanol + H2O + NADP(+)  (cytoplasm)
   Genes: YALI0A16379g

36. alkane oxidase (C16) (reversible)
   hexadecanol + H2O + NADP(+) + 1.01569 prot_Q6CGT5 -> H+_p+1 + oxygen + hexadecane + NADPH  (cytoplasm)
   Genes: YALI0A16379g

37. alkane oxidase (C16)
   H+_p+1 + oxygen + hexadecane + NADPH + 1.08739 prot_Q6C5R5 -> hexadecanol + H2O + NADP(+)  (cytoplasm)
   Genes: YALI0E15818g

38. alkane oxidase (C16) (reversible)
   hexadecanol + H2O + NADP(+) + 1.14102 prot_Q6C5R5 -> H+_p+1 + oxygen + hexadecane + NADPH  (cytoplasm)
   Genes: YALI0E15818g

39. alkane oxidase (C16)
   H+_p+1 + oxygen + hexadecane + NADPH + 11.5389 prot_Q6CAJ7 -> hexadecanol + H2O + NADP(+)  (cytoplasm)
   Genes: YALI0D02167g

40. alkane oxidase (C16) (reversible)
   hexadecanol + H2O + NADP(+) + 15.749 prot_Q6CAJ7 -> H+_p+1 + oxygen + hexadecane + NADPH  (cytoplasm)
   Genes: YALI0D02167g

41. alkane oxidase (C16)
   H+_p+1 + oxygen + hexadecane + NADPH + 0.00213706 prot_Q6CGX5 -> hexadecanol + H2O + NADP(+)  (cytoplasm)
   Genes: YALI0A15147g

42. alkane oxidase (C16) (reversible)
   hexadecanol + H2O + NADP(+) + 0.0771801 prot_Q6CGX5 -> H+_p+1 + oxygen + hexadecane + NADPH  (cytoplasm)
   Genes: YALI0A15147g

43. alkane oxidase (C16)
   H+_p+1 + oxygen + hexadecane + NADPH + 0.00216965 prot_Q6C6P0 -> hexadecanol + H2O + NADP(+)  (cytoplasm)
   Genes: YALI0E07766g

44. alkane oxidase (C16) (reversible)
   hexadecanol + H2O + NADP(+) + 0.605612 prot_Q6C6P0 -> H+_p+1 + oxygen + hexadecane + NADPH  (cytoplasm)
   Genes: YALI0E07766g

45. long-chain alcohol dehydrogenase (C16) (reversible)
   2 H+_p+1 + 2 NADH + hexadecanal + 164.857 prot_F2Z623 -> 2 NAD + hexadecanol + H2O  (cytoplasm)
   Genes: YALI0B01848g

46. long-chain alcohol dehydrogenase (C16)
   2 NAD + hexadecanol + H2O + 177.578 prot_F2Z623 -> 2 H+_p+1 + 2 NADH + hexadecanal  (cytoplasm)
   Genes: YALI0B01848g

47. long-chain alcohol dehydrogenase (C16) (reversible)
   2 H+_p+1 + 2 NADH + hexadecanal + 1.7011 prot_F2Z6H3 -> 2 NAD + hexadecanol + H2O  (cytoplasm)
   Genes: YALI0B13816g

48. long-chain alcohol dehydrogenase (C16)
   2 NAD + hexadecanol + H2O + 2.36423 prot_F2Z6H3 -> 2 H+_p+1 + 2 NADH + hexadecanal  (cytoplasm)
   Genes: YALI0B13816g

49. long-chain alcohol dehydrogenase (C16) (reversible)
   2 H+_p+1 + 2 NADH + hexadecanal + 5.05919 prot_F2Z6J3 -> 2 NAD + hexadecanol + H2O  (cytoplasm)
   Genes: YALI0F01320g

50. long-chain alcohol dehydrogenase (C16)
   2 NAD + hexadecanol + H2O + 9.08852 prot_F2Z6J3 -> 2 H+_p+1 + 2 NADH + hexadecanal  (cytoplasm)
   Genes: YALI0F01320g

51. long-chain alcohol oxidase (C16)
   oxygen + hexadecanol + 3.64257 prot_Q6CEP8 -> hexadecanal + hydrogen peroxide  (cytoplasm)
   Genes: YALI0B14014g

52. long-chain aldehyde dehydrogenase (C12)
   NAD + dodecanal + H2O + 2.94042 prot_Q6C297 -> 2 H+_p+1 + decanoate + NADH  (cytoplasm)
   Genes: YALI0F09603g

53. long-chain aldehyde dehydrogenase (C12)
   NAD + dodecanal + H2O + 1.80971 prot_Q6C7T0 -> 2 H+_p+1 + decanoate + NADH  (cytoplasm)
   Genes: YALI0D25630g

54. long-chain aldehyde dehydrogenase (C12)
   NAD + dodecanal + H2O -> 2 H+_p+1 + decanoate + NADH  (cytoplasm)
   Genes: YALI0E07787g

55. long-chain aldehyde dehydrogenase (C12)
   NAD + dodecanal + H2O + 0.672151 prot_Q6CGT5 -> 2 H+_p+1 + decanoate + NADH  (cytoplasm)
   Genes: YALI0A16379g

56. long-chain aldehyde dehydrogenase (C12)
   NAD + dodecanal + H2O + 0.708343 prot_Q6C5R5 -> 2 H+_p+1 + decanoate + NADH  (cytoplasm)
   Genes: YALI0E15818g

57. long-chain aldehyde dehydrogenase (C12)
   NAD + dodecanal + H2O + 4.95526 prot_Q6CAJ7 -> 2 H+_p+1 + decanoate + NADH  (cytoplasm)
   Genes: YALI0D02167g

58. long-chain aldehyde dehydrogenase (C12)
   NAD + dodecanal + H2O + 0.0462906 prot_Q6CGX5 -> 2 H+_p+1 + decanoate + NADH  (cytoplasm)
   Genes: YALI0A15147g

59. long-chain aldehyde dehydrogenase (C12)
   NAD + dodecanal + H2O + 0.394876 prot_Q6C6P0 -> 2 H+_p+1 + decanoate + NADH  (cytoplasm)
   Genes: YALI0E07766g

60. long-chain alcohol oxidase (C12)
   oxygen + dodecanol + 3.77151 prot_Q6CEP8 -> dodecanal + hydrogen peroxide  (cytoplasm)
   Genes: YALI0B14014g

61. long-chain aldehyde dehydrogenase (C10)
   NAD + decanal + H2O + 2.16357 prot_Q6CEP8 -> 2 H+_p+1 + decanoate + NADH  (cytoplasm)
   Genes: YALI0B14014g

62. long-chain aldehyde dehydrogenase (C16)
   NAD + decanal + H2O + 2.70579 prot_Q6C297 -> 2 H+_p+1 + decanoate + NADH  (cytoplasm)
   Genes: YALI0F09603g

63. long-chain aldehyde dehydrogenase (C16)
   NAD + decanal + H2O + 1.68065 prot_Q6C7T0 -> 2 H+_p+1 + decanoate + NADH  (cytoplasm)
   Genes: YALI0D25630g

64. long-chain aldehyde dehydrogenase (C16)
   NAD + decanal + H2O -> 2 H+_p+1 + decanoate + NADH  (cytoplasm)
   Genes: YALI0E07787g

65. long-chain aldehyde dehydrogenase (C16)
   NAD + decanal + H2O + 0.632419 prot_Q6CGT5 -> 2 H+_p+1 + decanoate + NADH  (cytoplasm)
   Genes: YALI0A16379g

66. long-chain aldehyde dehydrogenase (C16)
   NAD + decanal + H2O + 0.64096 prot_Q6C5R5 -> 2 H+_p+1 + decanoate + NADH  (cytoplasm)
   Genes: YALI0E15818g

67. long-chain aldehyde dehydrogenase (C16)
   NAD + decanal + H2O + 4.73675 prot_Q6CAJ7 -> 2 H+_p+1 + decanoate + NADH  (cytoplasm)
   Genes: YALI0D02167g

68. long-chain aldehyde dehydrogenase (C16)
   NAD + decanal + H2O + 0.0420696 prot_Q6CGX5 -> 2 H+_p+1 + decanoate + NADH  (cytoplasm)
   Genes: YALI0A15147g

69. long-chain aldehyde dehydrogenase (C16)
   NAD + decanal + H2O + 0.370552 prot_Q6C6P0 -> 2 H+_p+1 + decanoate + NADH  (cytoplasm)
   Genes: YALI0E07766g

70. long-chain alcohol oxidase (C10)
   oxygen + decanol + 7.21093 prot_Q6CFY4 -> decanal + hydrogen peroxide  (cytoplasm)
   Genes: YALI0B02544g

71. long-chain alcohol oxidase (C10)
   oxygen + decanol + 6.54909 prot_Q6CBB8 -> decanal + hydrogen peroxide  (cytoplasm)
   Genes: YALI0C20265g